*Fatty Acid Biosynthesis in an organism or community that the file does not name
Subsystem of iIS312 (SBRG/bigg_models_data), a genome-scale metabolic model of an organism or community that the file does not name. It holds 24 reactions and 10 genes.

1. Acyl-[acyl-carrier-protein]:malonyl-[acyl-carrier-protein] C-acyltransferase (decarboxylating) (ACMAT1m)
   Acetyl ACP + H+ + Malonyl acyl carrier protein => acyl carrier protein + Acetoacetyl ACP + CO2  (mitochondria)
   Genes: TCDM_07176

2. (3R)-3-Hydroxybutanoyl-[acyl-carrier protein]:NADP+ oxidoreductase (HBUR1m)
   Acetoacetyl ACP + H+ + NADPH => 3R 3 Hydroxybutanoyl acyl carrier protein + NADP+  (mitochondria)
   Genes: TCDM_08980

3. (3R)-3-Hydroxybutanoyl-[acyl-carrier-protein] hydro-lyase (HBUHL1m)
   3R 3 Hydroxybutanoyl acyl carrier protein => But 2 enoyl acyl carrier protein + H2O  (mitochondria)
   Genes: TCDM_06812

4. Butyryl-[acyl-carrier protein]:malonyl-[acyl-carrier-protein]C-acyltransferase (decarboxylating) (MCMAT2m)
   Butyryl acyl carrier protein + H+ + Malonyl acyl carrier protein => 3 Oxohexanoyl acyl carrier protein + acyl carrier protein + CO2  (mitochondria)
   Genes: TCDM_07176

5. (3R)-3-Hydroxyhexanoyl-[acyl-carrier-protein]:NADP+ oxidoreductase (HHYR2m)
   3 Oxohexanoyl acyl carrier protein + H+ + NADPH => R 3 Hydroxyhexanoyl acp + NADP+  (mitochondria)
   Genes: TCDM_08980

6. (3R)-3-Hydroxybutanoyl-[acyl-carrier-protein] hydro-lyase (HHYHL2m)
   R 3 Hydroxyhexanoyl acp => trans Hex 2 enoyl acp + H2O  (mitochondria)
   Genes: TCDM_06813

7. Hexanoyl-[acyl-carrier protein]:malonyl-[acyl-carrier-protein] C-acyltransferase (MCMAT3m)
   H+ + Hexanoyl acyl carrier protein + Malonyl acyl carrier protein => 3 Oxooctanoyl acyl carrier protein + acyl carrier protein + CO2  (mitochondria)
   Genes: TCDM_07176

8. (3R)-3-Hydroxyoctanoyl-[acyl-carrier-protein]:NADP+ oxidoreductase (HOCR3m)
   3 Oxooctanoyl acyl carrier protein + H+ + NADPH => R 3 Hydroxyoctanoyl acyl carrier protein + NADP+  (mitochondria)
   Genes: TCDM_08980

9. ((3R)-3-Hydroxybutanoyl-[acyl-carrier-protein] hydro-lyase (HOCHL3m)
   R 3 Hydroxyoctanoyl acyl carrier protein => trans Oct 2 enoyl acp + H2O  (mitochondria)
   Genes: TCDM_06814

10. Octanoyl-[acyl-carrier protein]:malonyl-[acyl-carrier-protein]   C-acyltransferase (decarboxylating) (MCMAT4m)
   H+ + Malonyl acyl carrier protein + Octanoyl acyl carrier protein => 3 Oxodecanoyl acyl carrier protein + acyl carrier protein + CO2  (mitochondria)
   Genes: TCDM_07176

11. (3R)-3-Hydroxydecanoyl-[acyl-carrier-protein]:NADP+ oxidoreductase (HDER4m)
   3 Oxodecanoyl acyl carrier protein + H+ + NADPH => 3R 3 Hydroxydecanoyl acyl carrier protein + NADP+  (mitochondria)
   Genes: TCDM_08980

12. (3R)-3-Hydroxybutanoyl-[acyl-carrier-protein] hydro-lyase (HDEHL4m)
   3R 3 Hydroxydecanoyl acyl carrier protein => trans Dec 2 enoyl acyl carrier protein + H2O  (mitochondria)
   Genes: TCDM_06815

13. Decanoyl-[acyl-carrier protein]:malonyl-[acyl-carrier-protein] C-acyltransferase (MCMAT5m)
   Decanoyl acyl carrier protein + H+ + Malonyl acyl carrier protein => 3 Oxododecanoyl acyl carrier protein + acyl carrier protein + CO2  (mitochondria)
   Genes: TCDM_07176

14. 3R)-3-Hydroxydodecanoyl-[acyl-carrier-protein]:NADP+ oxidoreductase (HDDR5m)
   3 Oxododecanoyl acyl carrier protein + H+ + NADPH => R 3 Hydroxydodecanoyl acyl carrier protein + NADP+  (mitochondria)
   Genes: TCDM_08980

15. (3R)-3-Hydroxybutanoyl-[acyl-carrier-protein] hydro-lyase (HDDHL5m)
   R 3 Hydroxydodecanoyl acyl carrier protein => trans Dodec 2 enoyl acyl carrier protein + H2O  (mitochondria)
   Genes: TCDM_06816

16. Dodecanoyl-[acyl-carrier-protein]:malonyl-[acyl-carrier-protein]  C-acyltransferase (MCMAT6m)
   Dodecanoyl ACP n C120ACP + H+ + Malonyl acyl carrier protein => 3 Oxotetradecanoyl acyl carrier protein + acyl carrier protein + CO2  (mitochondria)
   Genes: TCDM_07176

17. 3R)-3-Hydroxytetradecanoyl-[acyl-carrier-protein]:NADP+ oxidoreductase (HTDR6m)
   3 Oxotetradecanoyl acyl carrier protein + H+ + NADPH => 3R 3 Hydroxytetradecanoyl acyl carrier protein + NADP+  (mitochondria)
   Genes: TCDM_08980

18. (3R)-3-Hydroxypalmitoyl-[acyl-carrier-protein] hydro-lyase (HTDHL6m)
   3R 3 Hydroxytetradecanoyl acyl carrier protein => H2O + Tetradecenoyl ACP n C141ACP  (mitochondria)
   Genes: TCDM_06817

19. Tetradecanoyl-[acyl-carrier-protein]:malonyl-[acyl-carrier-protein]  C-acyltransferase (MCMAT7m)
   H+ + Malonyl acyl carrier protein + Myristoyl ACP n C140ACP => 3 Oxohexadecanoyl acp + acyl carrier protein + CO2  (mitochondria)
   Genes: TCDM_07176

20. (3R)-3-Hydroxypalmitoyl-[acyl-carrier-protein]:NADP+ oxidoreductase (HHDR7m)
   3 Oxohexadecanoyl acp + H+ + NADPH => 3R 3 Hydroxypalmitoyl acyl carrier protein + NADP+  (mitochondria)
   Genes: TCDM_08980

21. (3R)-3-Hydroxypalmitoyl-[acyl-carrier-protein] hydro-lyase (HHDHL7m)
   3R 3 Hydroxypalmitoyl acyl carrier protein => H2O + Hexadecenoyl ACP n C161ACP  (mitochondria)
   Genes: TCDM_06818

22. Hexadecanoyl-[acyl-carrier-protein]:malonyl-[acyl-carrier-protein]  C-acyltransferase (MCMAT8m)
   H+ + Malonyl acyl carrier protein + Palmitoyl ACP n C160ACP => 3 Oxooctadecanoyl acp + acyl carrier protein + CO2  (mitochondria)
   Genes: TCDM_07176

23. (3R)-3-Hydroxyoctadecanoyl-[acyl-carrier-protein]:NADP+ oxidoreductase (HODR8m)
   3 Oxooctadecanoyl acp + H+ + NADPH => 3R 3 Hydroxyoctadecanoyl acyl carrier protein + NADP+  (mitochondria)
   Genes: TCDM_08980

24. (3R)-3-Hydroxyoctadecanoyl-[acyl-carrier-protein] hydro-lyase (HODHL8m)
   3R 3 Hydroxyoctadecanoyl acyl carrier protein => trans Octadec 2 enoyl acyl carrier protein + H2O  (mitochondria)
   Genes: TCDM_06819

Genes: TCDM_06812, TCDM_06813, TCDM_06814, TCDM_06815, TCDM_06816, TCDM_06817, TCDM_06818, TCDM_06819, TCDM_07176, TCDM_08980